One subsystem of Phenylobacterium-zucineum (paromita98/RECONSTRUCTION-OF-GENOME-SCALE-METABOLIC-MODEL), a genome-scale metabolic model of Phenylobacterium zucineum: 20 reactions and 5 genes.

1. D-Glucono-1,5-lactone lactonohydrolase, EC 3.1.1.17
   H2O + Gluconolactone → H+ + GLCN  (cytosol)

2. D-gluconate hydro-lyase (2-dehydro-3-deoxy-D-gluconate-forming), EC 4.2.1.140, 4.2.1.39
   GLCN → H2O + 2-keto-3-deoxygluconate  (cytosol)
   Genes: NC_011144_1_2837121_2838311

3. L-Arabinono-1,5-lactone lactonohydrolase, EC 3.1.1.17
   H2O + L-Arabinono-1,5-lactone → H+ + L-Arabinonate  (cytosol)

4. L-Gulono-1,4-lactone lactonohydrolase, EC 3.1.1.17
   H2O + L-Gulonolactone ⇌ H+ + Gulonate  (cytosol)

5. epsilon-Caprolactone lactonohydrolase, EC 3.1.1.17
   H2O + 2-Oxepanone → H+ + 6-Hydroxyhexanoate  (cytosol)

6. 3-Phospho-D-erythronate hydro-lyase, EC 4.2.1.11
   3-Phospho-D-erythronate ⇌ H2O + Phosphoenol-4-deoxy-3-tetrulosonate  (cytosol)
   Genes: NC_011144_1_1957917_1956661

7. L-Dehydroascorbate lactonohydrolase, EC 3.1.1.17
   H2O + Dehydroascorbate → 2,3-Dioxo-L-gulonate  (cytosol)

8. ATP:(R)-glycerate 2-phosphotransferase, EC 2.7.1.165
   ATP + Glycerate → H+ + ADP + 2-Phospho-D-glycerate  (cytosol)

9. 2-phospho-D-glycerate hydro-lyase (phosphoenolpyruvate-forming), EC 4.2.1.11
   2-Phospho-D-glycerate ⇌ H2O + Phosphoenolpyruvate  (cytosol)
   Genes: NC_011144_1_1957917_1956661

10. ATP:pyruvate 2-O-phosphotransferase, EC 2.7.1.40
   H+ + ADP + Phosphoenolpyruvate → Pyruvate + ATP  (cytosol)
   Genes: NC_011144_1_3688962_3687583

11. pyruvate ferredoxin oxidoreductase, EC 1.2.7.1
   CO2 + H+ + Acetyl-CoA + 2 Reducedferredoxin ⇌ Pyruvate + CoA + 2 Oxidizedferredoxin  (cytosol)
   Genes: NC_011143_1_150531_147004

12. PDH2, EC 1.2.7.1, 1.2.7.2
   Pyruvate + 2 H+ + CoA + FMN → CO2 + Acetyl-CoA + FMNH2  (cytosol)
   Genes: NC_011143_1_150531_147004

13. 2-oxobutanoate:ferredoxin 2-oxidoreductase (CoA-propionylating), EC 1.2.7.1, 1.2.7.2
   CoA + 2-Oxobutyrate + 2 Oxidizedferredoxin → CO2 + H+ + Propionyl-CoA + 2 Reducedferredoxin  (cytosol)
   Genes: NC_011143_1_152182_150575

14. GTP:pyruvate 2-O-phosphotransferase, EC 2.7.1.40
   H+ + Phosphoenolpyruvate + GDP → Pyruvate + GTP  (cytosol)
   Genes: NC_011144_1_3688962_3687583

15. CTP:pyruvate 2-O-phosphotransferase, EC 2.7.1.40
   H+ + Phosphoenolpyruvate + CDP → Pyruvate + CTP  (cytosol)
   Genes: NC_011144_1_3688962_3687583

16. UTP:pyruvate 2-O-phosphotransferase, EC 2.7.1.40
   H+ + UDP + Phosphoenolpyruvate → Pyruvate + UTP  (cytosol)
   Genes: NC_011144_1_3688962_3687583

17. ITP:pyruvate 2-O-phosphotransferase, EC 2.7.1.40
   H+ + Phosphoenolpyruvate + IDP → Pyruvate + ITP  (cytosol)
   Genes: NC_011144_1_3688962_3687583

18. dATP:pyruvate 2-O-phosphotransferase, EC 2.7.1.40
   H+ + Phosphoenolpyruvate + dADP → Pyruvate + dATP  (cytosol)
   Genes: NC_011144_1_3688962_3687583

19. dGTP:pyruvate 2-O-phosphotransferase, EC 2.7.1.40
   H+ + Phosphoenolpyruvate + dGDP → Pyruvate + dGTP  (cytosol)
   Genes: NC_011144_1_3688962_3687583

20. NTP:pyruvate O2-phosphotransferase, EC 2.7.1.40
   H+ + Phosphoenolpyruvate + NDP → Pyruvate + NTP  (cytosol)
   Genes: NC_011144_1_3688962_3687583

Genes: NC_011144_1_3688962_3687583, NC_011144_1_1957917_1956661, NC_011144_1_2837121_2838311, NC_011143_1_150531_147004, NC_011143_1_152182_150575

Subsystem: Entner-Doudoroff pathway II (non-phosphorylative)